Water-water cycle in an organism or community that the file does not name (part 15 of 206)
Subsystem of Model Exported from COBRA Toolbox (emilpaulitz/PCM), a genome-scale metabolic model of an organism or community that the file does not name. It holds 4779 reactions and 70 genes.

357. photosystem II, EC 1.10.3.9
   2 H2O, water [chloroplast] + 4 H+, proton [chloroplast] + 4 Photon [chloroplast] + 2 Plastoquinone-9 [chloroplast] + 0.00847227 prot_G00024 [chloroplast] + 0.00585607 prot_G00137 [chloroplast] + 0.00852701 prot_G00232 [chloroplast] + 0.0043989 prot_G00284 [chloroplast] + 0.00411388 prot_G00503 [chloroplast] + 0.00354605 prot_G00579 [chloroplast] + 0.00334461 prot_G00816 [chloroplast] + 0.00721216 prot_G01079 [chloroplast] + 0.0106338 prot_G01365 [chloroplast] + 0.0033811 prot_G01636 [chloroplast] + 0.0266649 prot_G01696 [chloroplast] + 0.0170967 prot_G01717 [chloroplast] + 0.0118793 prot_G01761 [chloroplast] + 0.0144323 prot_P56761 [chloroplast] + 0.00342562 prot_P56779 [chloroplast] + 0.00150243 prot_P56781 [chloroplast] + 0.0025454 prot_P56782 [chloroplast] + 0.00239724 prot_P56790 [chloroplast] + 0.00163125 prot_P60129 [chloroplast] + 0.00139477 prot_P61839 [chloroplast] + 0.00161446 prot_P62095 [chloroplast] + 0.00152104 prot_P62100 [chloroplast] + 0.00138054 prot_P62109 [chloroplast] + 0.00172321 prot_P62113 [chloroplast] => O2, oxygen [chloroplast] + 4 H+, proton [thylakoidLumen] + 2 Plastoquinol-9 [chloroplast]
   Genes: ATTanz_1_CG10590 and ATTanz_1_CG11040 and ATTanz_1_CG11150 and ATTanz_1_CG12230 and ATTanz_1_1G15490 and ATTanz_1_1G42390 and ATTanz_1_1G59910 and ATTanz_1_1G70640 and ATTanz_1_2G14190 and ATTanz_1_2G29960 and ATTanz_1_3G30260 and ATTanz_1_4G28350 and ATTanz_1_5G66040 and AtCg00070 and AtCg00080 and AtCg00220 and AtCg00270 and AtCg00300 and AtCg00550 and AtCg00560 and AtCg00570 and AtCg00580 and AtCg00690 and AtCg00700

358. photosystem II, EC 1.10.3.9
   2 H2O, water [chloroplast] + 4 H+, proton [chloroplast] + 4 Photon [chloroplast] + 2 Plastoquinone-9 [chloroplast] + 0.00847227 prot_G00024 [chloroplast] + 0.00585607 prot_G00137 [chloroplast] + 0.00852701 prot_G00232 [chloroplast] + 0.0043989 prot_G00284 [chloroplast] + 0.00411388 prot_G00503 [chloroplast] + 0.00354605 prot_G00579 [chloroplast] + 0.00334461 prot_G00816 [chloroplast] + 0.00747528 prot_G01199 [chloroplast] + 0.0106338 prot_G01365 [chloroplast] + 0.0170967 prot_G01673 [chloroplast] + 0.0266649 prot_G01698 [chloroplast] + 0.0033811 prot_G01740 [chloroplast] + 0.0118793 prot_G01761 [chloroplast] + 0.0144323 prot_P56761 [chloroplast] + 0.00342562 prot_P56779 [chloroplast] + 0.00150243 prot_P56781 [chloroplast] + 0.0025454 prot_P56782 [chloroplast] + 0.00239724 prot_P56790 [chloroplast] + 0.00163125 prot_P60129 [chloroplast] + 0.00139477 prot_P61839 [chloroplast] + 0.00161446 prot_P62095 [chloroplast] + 0.00152104 prot_P62100 [chloroplast] + 0.00138054 prot_P62109 [chloroplast] + 0.00172321 prot_P62113 [chloroplast] => O2, oxygen [chloroplast] + 4 H+, proton [thylakoidLumen] + 2 Plastoquinol-9 [chloroplast]
   Genes: ATTanz_1_CG10540 and ATTanz_1_CG11160 and ATTanz_1_CG11250 and ATTanz_1_CG12230 and ATTanz_1_1G15490 and ATTanz_1_1G42390 and ATTanz_1_1G59910 and ATTanz_1_1G70640 and ATTanz_1_2G14190 and ATTanz_1_2G29960 and ATTanz_1_3G30260 and ATTanz_1_4G14150 and ATTanz_1_5G66040 and AtCg00070 and AtCg00080 and AtCg00220 and AtCg00270 and AtCg00300 and AtCg00550 and AtCg00560 and AtCg00570 and AtCg00580 and AtCg00690 and AtCg00700

359. photosystem II, EC 1.10.3.9
   2 H2O, water [chloroplast] + 4 H+, proton [chloroplast] + 4 Photon [chloroplast] + 2 Plastoquinone-9 [chloroplast] + 0.00847227 prot_G00024 [chloroplast] + 0.00585607 prot_G00137 [chloroplast] + 0.00852701 prot_G00232 [chloroplast] + 0.0043989 prot_G00284 [chloroplast] + 0.00411388 prot_G00503 [chloroplast] + 0.00354605 prot_G00579 [chloroplast] + 0.00334461 prot_G00816 [chloroplast] + 0.00747528 prot_G01199 [chloroplast] + 0.0106338 prot_G01365 [chloroplast] + 0.0033811 prot_G01664 [chloroplast] + 0.0266649 prot_G01698 [chloroplast] + 0.0170967 prot_G01717 [chloroplast] + 0.0118793 prot_G01761 [chloroplast] + 0.0144323 prot_P56761 [chloroplast] + 0.00342562 prot_P56779 [chloroplast] + 0.00150243 prot_P56781 [chloroplast] + 0.0025454 prot_P56782 [chloroplast] + 0.00239724 prot_P56790 [chloroplast] + 0.00163125 prot_P60129 [chloroplast] + 0.00139477 prot_P61839 [chloroplast] + 0.00161446 prot_P62095 [chloroplast] + 0.00152104 prot_P62100 [chloroplast] + 0.00138054 prot_P62109 [chloroplast] + 0.00172321 prot_P62113 [chloroplast] => O2, oxygen [chloroplast] + 4 H+, proton [thylakoidLumen] + 2 Plastoquinol-9 [chloroplast]
   Genes: ATTanz_1_CG10540 and ATTanz_1_CG11150 and ATTanz_1_CG11260 and ATTanz_1_CG12230 and ATTanz_1_1G15490 and ATTanz_1_1G42390 and ATTanz_1_1G59910 and ATTanz_1_1G70640 and ATTanz_1_2G14190 and ATTanz_1_2G29960 and ATTanz_1_3G30260 and ATTanz_1_4G14150 and ATTanz_1_5G66040 and AtCg00070 and AtCg00080 and AtCg00220 and AtCg00270 and AtCg00300 and AtCg00550 and AtCg00560 and AtCg00570 and AtCg00580 and AtCg00690 and AtCg00700

360. photosystem II, EC 1.10.3.9
   2 H2O, water [chloroplast] + 4 H+, proton [chloroplast] + 4 Photon [chloroplast] + 2 Plastoquinone-9 [chloroplast] + 0.00847227 prot_G00024 [chloroplast] + 0.00585607 prot_G00137 [chloroplast] + 0.00852701 prot_G00232 [chloroplast] + 0.0043989 prot_G00284 [chloroplast] + 0.00411388 prot_G00503 [chloroplast] + 0.00354605 prot_G00579 [chloroplast] + 0.00334461 prot_G00816 [chloroplast] + 0.00747528 prot_G01199 [chloroplast] + 0.0106338 prot_G01365 [chloroplast] + 0.0033811 prot_G01664 [chloroplast] + 0.0170967 prot_G01673 [chloroplast] + 0.0118793 prot_G01761 [chloroplast] + 0.014829 prot_G01779 [chloroplast] + 0.0144323 prot_P56761 [chloroplast] + 0.00342562 prot_P56779 [chloroplast] + 0.00150243 prot_P56781 [chloroplast] + 0.0025454 prot_P56782 [chloroplast] + 0.00239724 prot_P56790 [chloroplast] + 0.00163125 prot_P60129 [chloroplast] + 0.00139477 prot_P61839 [chloroplast] + 0.00161446 prot_P62095 [chloroplast] + 0.00152104 prot_P62100 [chloroplast] + 0.00138054 prot_P62109 [chloroplast] + 0.00172321 prot_P62113 [chloroplast] => O2, oxygen [chloroplast] + 4 H+, proton [thylakoidLumen] + 2 Plastoquinol-9 [chloroplast]
   Genes: ATTanz_1_CG10430 and ATTanz_1_CG11250 and ATTanz_1_CG11260 and ATTanz_1_CG12230 and ATTanz_1_1G15490 and ATTanz_1_1G42390 and ATTanz_1_1G59910 and ATTanz_1_1G70640 and ATTanz_1_2G14190 and ATTanz_1_2G29960 and ATTanz_1_3G30260 and ATTanz_1_4G14150 and ATTanz_1_5G66040 and AtCg00070 and AtCg00080 and AtCg00220 and AtCg00270 and AtCg00300 and AtCg00550 and AtCg00560 and AtCg00570 and AtCg00580 and AtCg00690 and AtCg00700

361. photosystem II, EC 1.10.3.9
   2 H2O, water [chloroplast] + 4 H+, proton [chloroplast] + 4 Photon [chloroplast] + 2 Plastoquinone-9 [chloroplast] + 0.00847227 prot_G00024 [chloroplast] + 0.00585607 prot_G00137 [chloroplast] + 0.00852701 prot_G00232 [chloroplast] + 0.0043989 prot_G00284 [chloroplast] + 0.00411388 prot_G00503 [chloroplast] + 0.00354605 prot_G00579 [chloroplast] + 0.00334461 prot_G00816 [chloroplast] + 0.00747528 prot_G01199 [chloroplast] + 0.0106338 prot_G01365 [chloroplast] + 0.0033811 prot_G01740 [chloroplast] + 0.0118793 prot_G01761 [chloroplast] + 0.0167511 prot_G01767 [chloroplast] + 0.014829 prot_G01779 [chloroplast] + 0.0144323 prot_P56761 [chloroplast] + 0.00342562 prot_P56779 [chloroplast] + 0.00150243 prot_P56781 [chloroplast] + 0.0025454 prot_P56782 [chloroplast] + 0.00239724 prot_P56790 [chloroplast] + 0.00163125 prot_P60129 [chloroplast] + 0.00139477 prot_P61839 [chloroplast] + 0.00161446 prot_P62095 [chloroplast] + 0.00152104 prot_P62100 [chloroplast] + 0.00138054 prot_P62109 [chloroplast] + 0.00172321 prot_P62113 [chloroplast] => O2, oxygen [chloroplast] + 4 H+, proton [thylakoidLumen] + 2 Plastoquinol-9 [chloroplast]
   Genes: ATTanz_1_CG10430 and ATTanz_1_CG11160 and ATTanz_1_CG11350 and ATTanz_1_CG12230 and ATTanz_1_1G15490 and ATTanz_1_1G42390 and ATTanz_1_1G59910 and ATTanz_1_1G70640 and ATTanz_1_2G14190 and ATTanz_1_2G29960 and ATTanz_1_3G30260 and ATTanz_1_4G14150 and ATTanz_1_5G66040 and AtCg00070 and AtCg00080 and AtCg00220 and AtCg00270 and AtCg00300 and AtCg00550 and AtCg00560 and AtCg00570 and AtCg00580 and AtCg00690 and AtCg00700

362. photosystem II, EC 1.10.3.9
   2 H2O, water [chloroplast] + 4 H+, proton [chloroplast] + 4 Photon [chloroplast] + 2 Plastoquinone-9 [chloroplast] + 0.00847227 prot_G00024 [chloroplast] + 0.00585607 prot_G00137 [chloroplast] + 0.00852701 prot_G00232 [chloroplast] + 0.0043989 prot_G00284 [chloroplast] + 0.00411388 prot_G00503 [chloroplast] + 0.00354605 prot_G00579 [chloroplast] + 0.00334461 prot_G00816 [chloroplast] + 0.00747528 prot_G01199 [chloroplast] + 0.0106338 prot_G01365 [chloroplast] + 0.0170967 prot_G01717 [chloroplast] + 0.0118793 prot_G01761 [chloroplast] + 0.0033811 prot_G01765 [chloroplast] + 0.014829 prot_G01779 [chloroplast] + 0.0144323 prot_P56761 [chloroplast] + 0.00342562 prot_P56779 [chloroplast] + 0.00150243 prot_P56781 [chloroplast] + 0.0025454 prot_P56782 [chloroplast] + 0.00239724 prot_P56790 [chloroplast] + 0.00163125 prot_P60129 [chloroplast] + 0.00139477 prot_P61839 [chloroplast] + 0.00161446 prot_P62095 [chloroplast] + 0.00152104 prot_P62100 [chloroplast] + 0.00138054 prot_P62109 [chloroplast] + 0.00172321 prot_P62113 [chloroplast] => O2, oxygen [chloroplast] + 4 H+, proton [thylakoidLumen] + 2 Plastoquinol-9 [chloroplast]
   Genes: ATTanz_1_CG10430 and ATTanz_1_CG11150 and ATTanz_1_CG11360 and ATTanz_1_CG12230 and ATTanz_1_1G15490 and ATTanz_1_1G42390 and ATTanz_1_1G59910 and ATTanz_1_1G70640 and ATTanz_1_2G14190 and ATTanz_1_2G29960 and ATTanz_1_3G30260 and ATTanz_1_4G14150 and ATTanz_1_5G66040 and AtCg00070 and AtCg00080 and AtCg00220 and AtCg00270 and AtCg00300 and AtCg00550 and AtCg00560 and AtCg00570 and AtCg00580 and AtCg00690 and AtCg00700

363. photosystem II, EC 1.10.3.9
   2 H2O, water [chloroplast] + 4 H+, proton [chloroplast] + 4 Photon [chloroplast] + 2 Plastoquinone-9 [chloroplast] + 0.00847227 prot_G00024 [chloroplast] + 0.00585607 prot_G00137 [chloroplast] + 0.00852701 prot_G00232 [chloroplast] + 0.0043989 prot_G00284 [chloroplast] + 0.00411388 prot_G00503 [chloroplast] + 0.00354605 prot_G00579 [chloroplast] + 0.00334461 prot_G00816 [chloroplast] + 0.00747528 prot_G01199 [chloroplast] + 0.0106338 prot_G01365 [chloroplast] + 0.0033811 prot_G01636 [chloroplast] + 0.0266649 prot_G01698 [chloroplast] + 0.0118793 prot_G01761 [chloroplast] + 0.0167511 prot_G01767 [chloroplast] + 0.0144323 prot_P56761 [chloroplast] + 0.00342562 prot_P56779 [chloroplast] + 0.00150243 prot_P56781 [chloroplast] + 0.0025454 prot_P56782 [chloroplast] + 0.00239724 prot_P56790 [chloroplast] + 0.00163125 prot_P60129 [chloroplast] + 0.00139477 prot_P61839 [chloroplast] + 0.00161446 prot_P62095 [chloroplast] + 0.00152104 prot_P62100 [chloroplast] + 0.00138054 prot_P62109 [chloroplast] + 0.00172321 prot_P62113 [chloroplast] => O2, oxygen [chloroplast] + 4 H+, proton [thylakoidLumen] + 2 Plastoquinol-9 [chloroplast]
   Genes: ATTanz_1_CG10540 and ATTanz_1_CG11040 and ATTanz_1_CG11350 and ATTanz_1_CG12230 and ATTanz_1_1G15490 and ATTanz_1_1G42390 and ATTanz_1_1G59910 and ATTanz_1_1G70640 and ATTanz_1_2G14190 and ATTanz_1_2G29960 and ATTanz_1_3G30260 and ATTanz_1_4G14150 and ATTanz_1_5G66040 and AtCg00070 and AtCg00080 and AtCg00220 and AtCg00270 and AtCg00300 and AtCg00550 and AtCg00560 and AtCg00570 and AtCg00580 and AtCg00690 and AtCg00700

364. photosystem II, EC 1.10.3.9
   2 H2O, water [chloroplast] + 4 H+, proton [chloroplast] + 4 Photon [chloroplast] + 2 Plastoquinone-9 [chloroplast] + 0.00847227 prot_G00024 [chloroplast] + 0.00585607 prot_G00137 [chloroplast] + 0.00852701 prot_G00232 [chloroplast] + 0.0043989 prot_G00284 [chloroplast] + 0.00411388 prot_G00503 [chloroplast] + 0.00354605 prot_G00579 [chloroplast] + 0.00334461 prot_G00816 [chloroplast] + 0.00747528 prot_G01199 [chloroplast] + 0.0106338 prot_G01365 [chloroplast] + 0.0170967 prot_G01601 [chloroplast] + 0.0266649 prot_G01698 [chloroplast] + 0.0118793 prot_G01761 [chloroplast] + 0.0033811 prot_G01765 [chloroplast] + 0.0144323 prot_P56761 [chloroplast] + 0.00342562 prot_P56779 [chloroplast] + 0.00150243 prot_P56781 [chloroplast] + 0.0025454 prot_P56782 [chloroplast] + 0.00239724 prot_P56790 [chloroplast] + 0.00163125 prot_P60129 [chloroplast] + 0.00139477 prot_P61839 [chloroplast] + 0.00161446 prot_P62095 [chloroplast] + 0.00152104 prot_P62100 [chloroplast] + 0.00138054 prot_P62109 [chloroplast] + 0.00172321 prot_P62113 [chloroplast] => O2, oxygen [chloroplast] + 4 H+, proton [thylakoidLumen] + 2 Plastoquinol-9 [chloroplast]
   Genes: ATTanz_1_CG10540 and ATTanz_1_CG11030 and ATTanz_1_CG11360 and ATTanz_1_CG12230 and ATTanz_1_1G15490 and ATTanz_1_1G42390 and ATTanz_1_1G59910 and ATTanz_1_1G70640 and ATTanz_1_2G14190 and ATTanz_1_2G29960 and ATTanz_1_3G30260 and ATTanz_1_4G14150 and ATTanz_1_5G66040 and AtCg00070 and AtCg00080 and AtCg00220 and AtCg00270 and AtCg00300 and AtCg00550 and AtCg00560 and AtCg00570 and AtCg00580 and AtCg00690 and AtCg00700

365. photosystem II, EC 1.10.3.9
   2 H2O, water [chloroplast] + 4 H+, proton [chloroplast] + 4 Photon [chloroplast] + 2 Plastoquinone-9 [chloroplast] + 0.00847227 prot_G00024 [chloroplast] + 0.00585607 prot_G00137 [chloroplast] + 0.00852701 prot_G00232 [chloroplast] + 0.0043989 prot_G00284 [chloroplast] + 0.00411388 prot_G00503 [chloroplast] + 0.00354605 prot_G00579 [chloroplast] + 0.00334461 prot_G00816 [chloroplast] + 0.00747528 prot_G01199 [chloroplast] + 0.0106338 prot_G01365 [chloroplast] + 0.0033811 prot_G01568 [chloroplast] + 0.0266649 prot_G01698 [chloroplast] + 0.0170967 prot_G01731 [chloroplast] + 0.0118793 prot_G01761 [chloroplast] + 0.0144323 prot_P56761 [chloroplast] + 0.00342562 prot_P56779 [chloroplast] + 0.00150243 prot_P56781 [chloroplast] + 0.0025454 prot_P56782 [chloroplast] + 0.00239724 prot_P56790 [chloroplast] + 0.00163125 prot_P60129 [chloroplast] + 0.00139477 prot_P61839 [chloroplast] + 0.00161446 prot_P62095 [chloroplast] + 0.00152104 prot_P62100 [chloroplast] + 0.00138054 prot_P62109 [chloroplast] + 0.00172321 prot_P62113 [chloroplast] => O2, oxygen [chloroplast] + 4 H+, proton [thylakoidLumen] + 2 Plastoquinol-9 [chloroplast]
   Genes: ATTanz_1_CG10540 and ATTanz_1_CG10940 and ATTanz_1_CG11450 and ATTanz_1_CG12230 and ATTanz_1_1G15490 and ATTanz_1_1G42390 and ATTanz_1_1G59910 and ATTanz_1_1G70640 and ATTanz_1_2G14190 and ATTanz_1_2G29960 and ATTanz_1_3G30260 and ATTanz_1_4G14150 and ATTanz_1_5G66040 and AtCg00070 and AtCg00080 and AtCg00220 and AtCg00270 and AtCg00300 and AtCg00550 and AtCg00560 and AtCg00570 and AtCg00580 and AtCg00690 and AtCg00700

366. photosystem II, EC 1.10.3.9
   2 H2O, water [chloroplast] + 4 H+, proton [chloroplast] + 4 Photon [chloroplast] + 2 Plastoquinone-9 [chloroplast] + 0.00847227 prot_G00024 [chloroplast] + 0.00585607 prot_G00137 [chloroplast] + 0.00852701 prot_G00232 [chloroplast] + 0.0043989 prot_G00284 [chloroplast] + 0.00411388 prot_G00503 [chloroplast] + 0.00354605 prot_G00579 [chloroplast] + 0.00334461 prot_G00816 [chloroplast] + 0.00747528 prot_G01199 [chloroplast] + 0.0106338 prot_G01365 [chloroplast] + 0.0170967 prot_G01639 [chloroplast] + 0.0266649 prot_G01698 [chloroplast] + 0.0033811 prot_G01722 [chloroplast] + 0.0118793 prot_G01761 [chloroplast] + 0.0144323 prot_P56761 [chloroplast] + 0.00342562 prot_P56779 [chloroplast] + 0.00150243 prot_P56781 [chloroplast] + 0.0025454 prot_P56782 [chloroplast] + 0.00239724 prot_P56790 [chloroplast] + 0.00163125 prot_P60129 [chloroplast] + 0.00139477 prot_P61839 [chloroplast] + 0.00161446 prot_P62095 [chloroplast] + 0.00152104 prot_P62100 [chloroplast] + 0.00138054 prot_P62109 [chloroplast] + 0.00172321 prot_P62113 [chloroplast] => O2, oxygen [chloroplast] + 4 H+, proton [thylakoidLumen] + 2 Plastoquinol-9 [chloroplast]
   Genes: ATTanz_1_CG10540 and ATTanz_1_CG10930 and ATTanz_1_CG11460 and ATTanz_1_CG12230 and ATTanz_1_1G15490 and ATTanz_1_1G42390 and ATTanz_1_1G59910 and ATTanz_1_1G70640 and ATTanz_1_2G14190 and ATTanz_1_2G29960 and ATTanz_1_3G30260 and ATTanz_1_4G14150 and ATTanz_1_5G66040 and AtCg00070 and AtCg00080 and AtCg00220 and AtCg00270 and AtCg00300 and AtCg00550 and AtCg00560 and AtCg00570 and AtCg00580 and AtCg00690 and AtCg00700

367. photosystem II, EC 1.10.3.9
   2 H2O, water [chloroplast] + 4 H+, proton [chloroplast] + 4 Photon [chloroplast] + 2 Plastoquinone-9 [chloroplast] + 0.00847227 prot_G00024 [chloroplast] + 0.00585607 prot_G00137 [chloroplast] + 0.00852701 prot_G00232 [chloroplast] + 0.0043989 prot_G00284 [chloroplast] + 0.00411388 prot_G00503 [chloroplast] + 0.00354605 prot_G00579 [chloroplast] + 0.00334461 prot_G00816 [chloroplast] + 0.00747528 prot_G01199 [chloroplast] + 0.0106338 prot_G01365 [chloroplast] + 0.0170967 prot_G01639 [chloroplast] + 0.0033811 prot_G01684 [chloroplast] + 0.0118793 prot_G01761 [chloroplast] + 0.014829 prot_G01779 [chloroplast] + 0.0144323 prot_P56761 [chloroplast] + 0.00342562 prot_P56779 [chloroplast] + 0.00150243 prot_P56781 [chloroplast] + 0.0025454 prot_P56782 [chloroplast] + 0.00239724 prot_P56790 [chloroplast] + 0.00163125 prot_P60129 [chloroplast] + 0.00139477 prot_P61839 [chloroplast] + 0.00161446 prot_P62095 [chloroplast] + 0.00152104 prot_P62100 [chloroplast] + 0.00138054 prot_P62109 [chloroplast] + 0.00172321 prot_P62113 [chloroplast] => O2, oxygen [chloroplast] + 4 H+, proton [thylakoidLumen] + 2 Plastoquinol-9 [chloroplast]
   Genes: ATTanz_1_CG10430 and ATTanz_1_CG10930 and ATTanz_1_CG11570 and ATTanz_1_CG12230 and ATTanz_1_1G15490 and ATTanz_1_1G42390 and ATTanz_1_1G59910 and ATTanz_1_1G70640 and ATTanz_1_2G14190 and ATTanz_1_2G29960 and ATTanz_1_3G30260 and ATTanz_1_4G14150 and ATTanz_1_5G66040 and AtCg00070 and AtCg00080 and AtCg00220 and AtCg00270 and AtCg00300 and AtCg00550 and AtCg00560 and AtCg00570 and AtCg00580 and AtCg00690 and AtCg00700

368. photosystem II, EC 1.10.3.9
   2 H2O, water [chloroplast] + 4 H+, proton [chloroplast] + 4 Photon [chloroplast] + 2 Plastoquinone-9 [chloroplast] + 0.00847227 prot_G00024 [chloroplast] + 0.00585607 prot_G00137 [chloroplast] + 0.00852701 prot_G00232 [chloroplast] + 0.0043989 prot_G00284 [chloroplast] + 0.00411388 prot_G00503 [chloroplast] + 0.00354605 prot_G00579 [chloroplast] + 0.00334461 prot_G00816 [chloroplast] + 0.00721216 prot_G01079 [chloroplast] + 0.0106338 prot_G01365 [chloroplast] + 0.0170967 prot_G01601 [chloroplast] + 0.0266649 prot_G01696 [chloroplast] + 0.0033811 prot_G01740 [chloroplast] + 0.0118793 prot_G01761 [chloroplast] + 0.0144323 prot_P56761 [chloroplast] + 0.00342562 prot_P56779 [chloroplast] + 0.00150243 prot_P56781 [chloroplast] + 0.0025454 prot_P56782 [chloroplast] + 0.00239724 prot_P56790 [chloroplast] + 0.00163125 prot_P60129 [chloroplast] + 0.00139477 prot_P61839 [chloroplast] + 0.00161446 prot_P62095 [chloroplast] + 0.00152104 prot_P62100 [chloroplast] + 0.00138054 prot_P62109 [chloroplast] + 0.00172321 prot_P62113 [chloroplast] => O2, oxygen [chloroplast] + 4 H+, proton [thylakoidLumen] + 2 Plastoquinol-9 [chloroplast]
   Genes: ATTanz_1_CG10590 and ATTanz_1_CG11030 and ATTanz_1_CG11160 and ATTanz_1_CG12230 and ATTanz_1_1G15490 and ATTanz_1_1G42390 and ATTanz_1_1G59910 and ATTanz_1_1G70640 and ATTanz_1_2G14190 and ATTanz_1_2G29960 and ATTanz_1_3G30260 and ATTanz_1_4G28350 and ATTanz_1_5G66040 and AtCg00070 and AtCg00080 and AtCg00220 and AtCg00270 and AtCg00300 and AtCg00550 and AtCg00560 and AtCg00570 and AtCg00580 and AtCg00690 and AtCg00700

369. photosystem II, EC 1.10.3.9
   2 H2O, water [chloroplast] + 4 H+, proton [chloroplast] + 4 Photon [chloroplast] + 2 Plastoquinone-9 [chloroplast] + 0.00847227 prot_G00024 [chloroplast] + 0.00585607 prot_G00137 [chloroplast] + 0.00852701 prot_G00232 [chloroplast] + 0.0043989 prot_G00284 [chloroplast] + 0.00411388 prot_G00503 [chloroplast] + 0.00354605 prot_G00579 [chloroplast] + 0.00334461 prot_G00816 [chloroplast] + 0.00747528 prot_G01199 [chloroplast] + 0.0106338 prot_G01365 [chloroplast] + 0.0033811 prot_G01636 [chloroplast] + 0.0170967 prot_G01731 [chloroplast] + 0.0118793 prot_G01761 [chloroplast] + 0.014829 prot_G01779 [chloroplast] + 0.0144323 prot_P56761 [chloroplast] + 0.00342562 prot_P56779 [chloroplast] + 0.00150243 prot_P56781 [chloroplast] + 0.0025454 prot_P56782 [chloroplast] + 0.00239724 prot_P56790 [chloroplast] + 0.00163125 prot_P60129 [chloroplast] + 0.00139477 prot_P61839 [chloroplast] + 0.00161446 prot_P62095 [chloroplast] + 0.00152104 prot_P62100 [chloroplast] + 0.00138054 prot_P62109 [chloroplast] + 0.00172321 prot_P62113 [chloroplast] => O2, oxygen [chloroplast] + 4 H+, proton [thylakoidLumen] + 2 Plastoquinol-9 [chloroplast]
   Genes: ATTanz_1_CG10430 and ATTanz_1_CG11040 and ATTanz_1_CG11450 and ATTanz_1_CG12230 and ATTanz_1_1G15490 and ATTanz_1_1G42390 and ATTanz_1_1G59910 and ATTanz_1_1G70640 and ATTanz_1_2G14190 and ATTanz_1_2G29960 and ATTanz_1_3G30260 and ATTanz_1_4G14150 and ATTanz_1_5G66040 and AtCg00070 and AtCg00080 and AtCg00220 and AtCg00270 and AtCg00300 and AtCg00550 and AtCg00560 and AtCg00570 and AtCg00580 and AtCg00690 and AtCg00700

370. photosystem II, EC 1.10.3.9
   2 H2O, water [chloroplast] + 4 H+, proton [chloroplast] + 4 Photon [chloroplast] + 2 Plastoquinone-9 [chloroplast] + 0.00847227 prot_G00024 [chloroplast] + 0.00585607 prot_G00137 [chloroplast] + 0.00852701 prot_G00232 [chloroplast] + 0.0043989 prot_G00284 [chloroplast] + 0.00411388 prot_G00503 [chloroplast] + 0.00354605 prot_G00579 [chloroplast] + 0.00334461 prot_G00816 [chloroplast] + 0.00747528 prot_G01199 [chloroplast] + 0.0106338 prot_G01365 [chloroplast] + 0.0170967 prot_G01601 [chloroplast] + 0.0033811 prot_G01722 [chloroplast] + 0.0118793 prot_G01761 [chloroplast] + 0.014829 prot_G01779 [chloroplast] + 0.0144323 prot_P56761 [chloroplast] + 0.00342562 prot_P56779 [chloroplast] + 0.00150243 prot_P56781 [chloroplast] + 0.0025454 prot_P56782 [chloroplast] + 0.00239724 prot_P56790 [chloroplast] + 0.00163125 prot_P60129 [chloroplast] + 0.00139477 prot_P61839 [chloroplast] + 0.00161446 prot_P62095 [chloroplast] + 0.00152104 prot_P62100 [chloroplast] + 0.00138054 prot_P62109 [chloroplast] + 0.00172321 prot_P62113 [chloroplast] => O2, oxygen [chloroplast] + 4 H+, proton [thylakoidLumen] + 2 Plastoquinol-9 [chloroplast]
   Genes: ATTanz_1_CG10430 and ATTanz_1_CG11030 and ATTanz_1_CG11460 and ATTanz_1_CG12230 and ATTanz_1_1G15490 and ATTanz_1_1G42390 and ATTanz_1_1G59910 and ATTanz_1_1G70640 and ATTanz_1_2G14190 and ATTanz_1_2G29960 and ATTanz_1_3G30260 and ATTanz_1_4G14150 and ATTanz_1_5G66040 and AtCg00070 and AtCg00080 and AtCg00220 and AtCg00270 and AtCg00300 and AtCg00550 and AtCg00560 and AtCg00570 and AtCg00580 and AtCg00690 and AtCg00700

371. photosystem II, EC 1.10.3.9
   2 H2O, water [chloroplast] + 4 H+, proton [chloroplast] + 4 Photon [chloroplast] + 2 Plastoquinone-9 [chloroplast] + 0.00847227 prot_G00024 [chloroplast] + 0.00585607 prot_G00137 [chloroplast] + 0.00852701 prot_G00232 [chloroplast] + 0.0043989 prot_G00284 [chloroplast] + 0.00411388 prot_G00503 [chloroplast] + 0.00354605 prot_G00579 [chloroplast] + 0.00334461 prot_G00816 [chloroplast] + 0.00747528 prot_G01199 [chloroplast] + 0.0106338 prot_G01365 [chloroplast] + 0.0266649 prot_G01619 [chloroplast] + 0.0170967 prot_G01673 [chloroplast] + 0.0033811 prot_G01740 [chloroplast] + 0.0118793 prot_G01761 [chloroplast] + 0.0144323 prot_P56761 [chloroplast] + 0.00342562 prot_P56779 [chloroplast] + 0.00150243 prot_P56781 [chloroplast] + 0.0025454 prot_P56782 [chloroplast] + 0.00239724 prot_P56790 [chloroplast] + 0.00163125 prot_P60129 [chloroplast] + 0.00139477 prot_P61839 [chloroplast] + 0.00161446 prot_P62095 [chloroplast] + 0.00152104 prot_P62100 [chloroplast] + 0.00138054 prot_P62109 [chloroplast] + 0.00172321 prot_P62113 [chloroplast] => O2, oxygen [chloroplast] + 4 H+, proton [thylakoidLumen] + 2 Plastoquinol-9 [chloroplast]
   Genes: ATTanz_1_CG10500 and ATTanz_1_CG11160 and ATTanz_1_CG11250 and ATTanz_1_CG12230 and ATTanz_1_1G15490 and ATTanz_1_1G42390 and ATTanz_1_1G59910 and ATTanz_1_1G70640 and ATTanz_1_2G14190 and ATTanz_1_2G29960 and ATTanz_1_3G30260 and ATTanz_1_4G14150 and ATTanz_1_5G66040 and AtCg00070 and AtCg00080 and AtCg00220 and AtCg00270 and AtCg00300 and AtCg00550 and AtCg00560 and AtCg00570 and AtCg00580 and AtCg00690 and AtCg00700

372. photosystem II, EC 1.10.3.9
   2 H2O, water [chloroplast] + 4 H+, proton [chloroplast] + 4 Photon [chloroplast] + 2 Plastoquinone-9 [chloroplast] + 0.00847227 prot_G00024 [chloroplast] + 0.00585607 prot_G00137 [chloroplast] + 0.00852701 prot_G00232 [chloroplast] + 0.0043989 prot_G00284 [chloroplast] + 0.00411388 prot_G00503 [chloroplast] + 0.00354605 prot_G00579 [chloroplast] + 0.00334461 prot_G00816 [chloroplast] + 0.00747528 prot_G01199 [chloroplast] + 0.0106338 prot_G01365 [chloroplast] + 0.0266649 prot_G01619 [chloroplast] + 0.0033811 prot_G01664 [chloroplast] + 0.0170967 prot_G01717 [chloroplast] + 0.0118793 prot_G01761 [chloroplast] + 0.0144323 prot_P56761 [chloroplast] + 0.00342562 prot_P56779 [chloroplast] + 0.00150243 prot_P56781 [chloroplast] + 0.0025454 prot_P56782 [chloroplast] + 0.00239724 prot_P56790 [chloroplast] + 0.00163125 prot_P60129 [chloroplast] + 0.00139477 prot_P61839 [chloroplast] + 0.00161446 prot_P62095 [chloroplast] + 0.00152104 prot_P62100 [chloroplast] + 0.00138054 prot_P62109 [chloroplast] + 0.00172321 prot_P62113 [chloroplast] => O2, oxygen [chloroplast] + 4 H+, proton [thylakoidLumen] + 2 Plastoquinol-9 [chloroplast]
   Genes: ATTanz_1_CG10500 and ATTanz_1_CG11150 and ATTanz_1_CG11260 and ATTanz_1_CG12230 and ATTanz_1_1G15490 and ATTanz_1_1G42390 and ATTanz_1_1G59910 and ATTanz_1_1G70640 and ATTanz_1_2G14190 and ATTanz_1_2G29960 and ATTanz_1_3G30260 and ATTanz_1_4G14150 and ATTanz_1_5G66040 and AtCg00070 and AtCg00080 and AtCg00220 and AtCg00270 and AtCg00300 and AtCg00550 and AtCg00560 and AtCg00570 and AtCg00580 and AtCg00690 and AtCg00700

373. photosystem II, EC 1.10.3.9
   2 H2O, water [chloroplast] + 4 H+, proton [chloroplast] + 4 Photon [chloroplast] + 2 Plastoquinone-9 [chloroplast] + 0.00847227 prot_G00024 [chloroplast] + 0.00585607 prot_G00137 [chloroplast] + 0.00852701 prot_G00232 [chloroplast] + 0.0043989 prot_G00284 [chloroplast] + 0.00411388 prot_G00503 [chloroplast] + 0.00354605 prot_G00579 [chloroplast] + 0.00334461 prot_G00816 [chloroplast] + 0.00747528 prot_G01199 [chloroplast] + 0.0106338 prot_G01365 [chloroplast] + 0.0266649 prot_G01696 [chloroplast] + 0.0170967 prot_G01717 [chloroplast] + 0.0033811 prot_G01740 [chloroplast] + 0.0118793 prot_G01761 [chloroplast] + 0.0144323 prot_P56761 [chloroplast] + 0.00342562 prot_P56779 [chloroplast] + 0.00150243 prot_P56781 [chloroplast] + 0.0025454 prot_P56782 [chloroplast] + 0.00239724 prot_P56790 [chloroplast] + 0.00163125 prot_P60129 [chloroplast] + 0.00139477 prot_P61839 [chloroplast] + 0.00161446 prot_P62095 [chloroplast] + 0.00152104 prot_P62100 [chloroplast] + 0.00138054 prot_P62109 [chloroplast] + 0.00172321 prot_P62113 [chloroplast] => O2, oxygen [chloroplast] + 4 H+, proton [thylakoidLumen] + 2 Plastoquinol-9 [chloroplast]
   Genes: ATTanz_1_CG10590 and ATTanz_1_CG11150 and ATTanz_1_CG11160 and ATTanz_1_CG12230 and ATTanz_1_1G15490 and ATTanz_1_1G42390 and ATTanz_1_1G59910 and ATTanz_1_1G70640 and ATTanz_1_2G14190 and ATTanz_1_2G29960 and ATTanz_1_3G30260 and ATTanz_1_4G14150 and ATTanz_1_5G66040 and AtCg00070 and AtCg00080 and AtCg00220 and AtCg00270 and AtCg00300 and AtCg00550 and AtCg00560 and AtCg00570 and AtCg00580 and AtCg00690 and AtCg00700

374. photosystem II, EC 1.10.3.9
   2 H2O, water [chloroplast] + 4 H+, proton [chloroplast] + 4 Photon [chloroplast] + 2 Plastoquinone-9 [chloroplast] + 0.00847227 prot_G00024 [chloroplast] + 0.00585607 prot_G00137 [chloroplast] + 0.00852701 prot_G00232 [chloroplast] + 0.0043989 prot_G00284 [chloroplast] + 0.00411388 prot_G00503 [chloroplast] + 0.00354605 prot_G00579 [chloroplast] + 0.00334461 prot_G00816 [chloroplast] + 0.00747528 prot_G01199 [chloroplast] + 0.0106338 prot_G01365 [chloroplast] + 0.0162694 prot_G01576 [chloroplast] + 0.0033811 prot_G01684 [chloroplast] + 0.0266649 prot_G01696 [chloroplast] + 0.0118793 prot_G01761 [chloroplast] + 0.0144323 prot_P56761 [chloroplast] + 0.00342562 prot_P56779 [chloroplast] + 0.00150243 prot_P56781 [chloroplast] + 0.0025454 prot_P56782 [chloroplast] + 0.00239724 prot_P56790 [chloroplast] + 0.00163125 prot_P60129 [chloroplast] + 0.00139477 prot_P61839 [chloroplast] + 0.00161446 prot_P62095 [chloroplast] + 0.00152104 prot_P62100 [chloroplast] + 0.00138054 prot_P62109 [chloroplast] + 0.00172321 prot_P62113 [chloroplast] => O2, oxygen [chloroplast] + 4 H+, proton [thylakoidLumen] + 2 Plastoquinol-9 [chloroplast]
   Genes: ATTanz_1_CG10590 and ATTanz_1_CG10730 and ATTanz_1_CG11570 and ATTanz_1_CG12230 and ATTanz_1_1G15490 and ATTanz_1_1G42390 and ATTanz_1_1G59910 and ATTanz_1_1G70640 and ATTanz_1_2G14190 and ATTanz_1_2G29960 and ATTanz_1_3G30260 and ATTanz_1_4G14150 and ATTanz_1_5G66040 and AtCg00070 and AtCg00080 and AtCg00220 and AtCg00270 and AtCg00300 and AtCg00550 and AtCg00560 and AtCg00570 and AtCg00580 and AtCg00690 and AtCg00700

375. photosystem II, EC 1.10.3.9
   2 H2O, water [chloroplast] + 4 H+, proton [chloroplast] + 4 Photon [chloroplast] + 2 Plastoquinone-9 [chloroplast] + 0.00847227 prot_G00024 [chloroplast] + 0.00585607 prot_G00137 [chloroplast] + 0.00852701 prot_G00232 [chloroplast] + 0.0043989 prot_G00284 [chloroplast] + 0.00411388 prot_G00503 [chloroplast] + 0.00354605 prot_G00579 [chloroplast] + 0.00334461 prot_G00816 [chloroplast] + 0.00747528 prot_G01199 [chloroplast] + 0.0106338 prot_G01365 [chloroplast] + 0.0266649 prot_G01619 [chloroplast] + 0.0033811 prot_G01636 [chloroplast] + 0.0118793 prot_G01761 [chloroplast] + 0.0167511 prot_G01767 [chloroplast] + 0.0144323 prot_P56761 [chloroplast] + 0.00342562 prot_P56779 [chloroplast] + 0.00150243 prot_P56781 [chloroplast] + 0.0025454 prot_P56782 [chloroplast] + 0.00239724 prot_P56790 [chloroplast] + 0.00163125 prot_P60129 [chloroplast] + 0.00139477 prot_P61839 [chloroplast] + 0.00161446 prot_P62095 [chloroplast] + 0.00152104 prot_P62100 [chloroplast] + 0.00138054 prot_P62109 [chloroplast] + 0.00172321 prot_P62113 [chloroplast] => O2, oxygen [chloroplast] + 4 H+, proton [thylakoidLumen] + 2 Plastoquinol-9 [chloroplast]
   Genes: ATTanz_1_CG10500 and ATTanz_1_CG11040 and ATTanz_1_CG11350 and ATTanz_1_CG12230 and ATTanz_1_1G15490 and ATTanz_1_1G42390 and ATTanz_1_1G59910 and ATTanz_1_1G70640 and ATTanz_1_2G14190 and ATTanz_1_2G29960 and ATTanz_1_3G30260 and ATTanz_1_4G14150 and ATTanz_1_5G66040 and AtCg00070 and AtCg00080 and AtCg00220 and AtCg00270 and AtCg00300 and AtCg00550 and AtCg00560 and AtCg00570 and AtCg00580 and AtCg00690 and AtCg00700

376. photosystem II, EC 1.10.3.9
   2 H2O, water [chloroplast] + 4 H+, proton [chloroplast] + 4 Photon [chloroplast] + 2 Plastoquinone-9 [chloroplast] + 0.00847227 prot_G00024 [chloroplast] + 0.00585607 prot_G00137 [chloroplast] + 0.00852701 prot_G00232 [chloroplast] + 0.0043989 prot_G00284 [chloroplast] + 0.00411388 prot_G00503 [chloroplast] + 0.00354605 prot_G00579 [chloroplast] + 0.00334461 prot_G00816 [chloroplast] + 0.00747528 prot_G01199 [chloroplast] + 0.0106338 prot_G01365 [chloroplast] + 0.0170967 prot_G01601 [chloroplast] + 0.0266649 prot_G01619 [chloroplast] + 0.0118793 prot_G01761 [chloroplast] + 0.0033811 prot_G01765 [chloroplast] + 0.0144323 prot_P56761 [chloroplast] + 0.00342562 prot_P56779 [chloroplast] + 0.00150243 prot_P56781 [chloroplast] + 0.0025454 prot_P56782 [chloroplast] + 0.00239724 prot_P56790 [chloroplast] + 0.00163125 prot_P60129 [chloroplast] + 0.00139477 prot_P61839 [chloroplast] + 0.00161446 prot_P62095 [chloroplast] + 0.00152104 prot_P62100 [chloroplast] + 0.00138054 prot_P62109 [chloroplast] + 0.00172321 prot_P62113 [chloroplast] => O2, oxygen [chloroplast] + 4 H+, proton [thylakoidLumen] + 2 Plastoquinol-9 [chloroplast]
   Genes: ATTanz_1_CG10500 and ATTanz_1_CG11030 and ATTanz_1_CG11360 and ATTanz_1_CG12230 and ATTanz_1_1G15490 and ATTanz_1_1G42390 and ATTanz_1_1G59910 and ATTanz_1_1G70640 and ATTanz_1_2G14190 and ATTanz_1_2G29960 and ATTanz_1_3G30260 and ATTanz_1_4G14150 and ATTanz_1_5G66040 and AtCg00070 and AtCg00080 and AtCg00220 and AtCg00270 and AtCg00300 and AtCg00550 and AtCg00560 and AtCg00570 and AtCg00580 and AtCg00690 and AtCg00700

377. photosystem II, EC 1.10.3.9
   2 H2O, water [chloroplast] + 4 H+, proton [chloroplast] + 4 Photon [chloroplast] + 2 Plastoquinone-9 [chloroplast] + 0.00847227 prot_G00024 [chloroplast] + 0.00585607 prot_G00137 [chloroplast] + 0.00852701 prot_G00232 [chloroplast] + 0.0043989 prot_G00284 [chloroplast] + 0.00411388 prot_G00503 [chloroplast] + 0.00354605 prot_G00579 [chloroplast] + 0.00334461 prot_G00816 [chloroplast] + 0.00747528 prot_G01199 [chloroplast] + 0.0106338 prot_G01365 [chloroplast] + 0.0033811 prot_G01568 [chloroplast] + 0.0266649 prot_G01619 [chloroplast] + 0.0170967 prot_G01731 [chloroplast] + 0.0118793 prot_G01761 [chloroplast] + 0.0144323 prot_P56761 [chloroplast] + 0.00342562 prot_P56779 [chloroplast] + 0.00150243 prot_P56781 [chloroplast] + 0.0025454 prot_P56782 [chloroplast] + 0.00239724 prot_P56790 [chloroplast] + 0.00163125 prot_P60129 [chloroplast] + 0.00139477 prot_P61839 [chloroplast] + 0.00161446 prot_P62095 [chloroplast] + 0.00152104 prot_P62100 [chloroplast] + 0.00138054 prot_P62109 [chloroplast] + 0.00172321 prot_P62113 [chloroplast] => O2, oxygen [chloroplast] + 4 H+, proton [thylakoidLumen] + 2 Plastoquinol-9 [chloroplast]
   Genes: ATTanz_1_CG10500 and ATTanz_1_CG10940 and ATTanz_1_CG11450 and ATTanz_1_CG12230 and ATTanz_1_1G15490 and ATTanz_1_1G42390 and ATTanz_1_1G59910 and ATTanz_1_1G70640 and ATTanz_1_2G14190 and ATTanz_1_2G29960 and ATTanz_1_3G30260 and ATTanz_1_4G14150 and ATTanz_1_5G66040 and AtCg00070 and AtCg00080 and AtCg00220 and AtCg00270 and AtCg00300 and AtCg00550 and AtCg00560 and AtCg00570 and AtCg00580 and AtCg00690 and AtCg00700

378. photosystem II, EC 1.10.3.9
   2 H2O, water [chloroplast] + 4 H+, proton [chloroplast] + 4 Photon [chloroplast] + 2 Plastoquinone-9 [chloroplast] + 0.00847227 prot_G00024 [chloroplast] + 0.00585607 prot_G00137 [chloroplast] + 0.00852701 prot_G00232 [chloroplast] + 0.0043989 prot_G00284 [chloroplast] + 0.00411388 prot_G00503 [chloroplast] + 0.00354605 prot_G00579 [chloroplast] + 0.00334461 prot_G00816 [chloroplast] + 0.00747528 prot_G01199 [chloroplast] + 0.0106338 prot_G01365 [chloroplast] + 0.0266649 prot_G01619 [chloroplast] + 0.0170967 prot_G01639 [chloroplast] + 0.0033811 prot_G01722 [chloroplast] + 0.0118793 prot_G01761 [chloroplast] + 0.0144323 prot_P56761 [chloroplast] + 0.00342562 prot_P56779 [chloroplast] + 0.00150243 prot_P56781 [chloroplast] + 0.0025454 prot_P56782 [chloroplast] + 0.00239724 prot_P56790 [chloroplast] + 0.00163125 prot_P60129 [chloroplast] + 0.00139477 prot_P61839 [chloroplast] + 0.00161446 prot_P62095 [chloroplast] + 0.00152104 prot_P62100 [chloroplast] + 0.00138054 prot_P62109 [chloroplast] + 0.00172321 prot_P62113 [chloroplast] => O2, oxygen [chloroplast] + 4 H+, proton [thylakoidLumen] + 2 Plastoquinol-9 [chloroplast]
   Genes: ATTanz_1_CG10500 and ATTanz_1_CG10930 and ATTanz_1_CG11460 and ATTanz_1_CG12230 and ATTanz_1_1G15490 and ATTanz_1_1G42390 and ATTanz_1_1G59910 and ATTanz_1_1G70640 and ATTanz_1_2G14190 and ATTanz_1_2G29960 and ATTanz_1_3G30260 and ATTanz_1_4G14150 and ATTanz_1_5G66040 and AtCg00070 and AtCg00080 and AtCg00220 and AtCg00270 and AtCg00300 and AtCg00550 and AtCg00560 and AtCg00570 and AtCg00580 and AtCg00690 and AtCg00700

379. photosystem II, EC 1.10.3.9
   2 H2O, water [chloroplast] + 4 H+, proton [chloroplast] + 4 Photon [chloroplast] + 2 Plastoquinone-9 [chloroplast] + 0.00847227 prot_G00024 [chloroplast] + 0.00585607 prot_G00137 [chloroplast] + 0.00852701 prot_G00232 [chloroplast] + 0.0043989 prot_G00284 [chloroplast] + 0.00411388 prot_G00503 [chloroplast] + 0.00354605 prot_G00579 [chloroplast] + 0.00334461 prot_G00816 [chloroplast] + 0.00721216 prot_G01079 [chloroplast] + 0.0106338 prot_G01365 [chloroplast] + 0.0033811 prot_G01568 [chloroplast] + 0.0170967 prot_G01673 [chloroplast] + 0.0266649 prot_G01696 [chloroplast] + 0.0118793 prot_G01761 [chloroplast] + 0.0144323 prot_P56761 [chloroplast] + 0.00342562 prot_P56779 [chloroplast] + 0.00150243 prot_P56781 [chloroplast] + 0.0025454 prot_P56782 [chloroplast] + 0.00239724 prot_P56790 [chloroplast] + 0.00163125 prot_P60129 [chloroplast] + 0.00139477 prot_P61839 [chloroplast] + 0.00161446 prot_P62095 [chloroplast] + 0.00152104 prot_P62100 [chloroplast] + 0.00138054 prot_P62109 [chloroplast] + 0.00172321 prot_P62113 [chloroplast] => O2, oxygen [chloroplast] + 4 H+, proton [thylakoidLumen] + 2 Plastoquinol-9 [chloroplast]
   Genes: ATTanz_1_CG10590 and ATTanz_1_CG10940 and ATTanz_1_CG11250 and ATTanz_1_CG12230 and ATTanz_1_1G15490 and ATTanz_1_1G42390 and ATTanz_1_1G59910 and ATTanz_1_1G70640 and ATTanz_1_2G14190 and ATTanz_1_2G29960 and ATTanz_1_3G30260 and ATTanz_1_4G28350 and ATTanz_1_5G66040 and AtCg00070 and AtCg00080 and AtCg00220 and AtCg00270 and AtCg00300 and AtCg00550 and AtCg00560 and AtCg00570 and AtCg00580 and AtCg00690 and AtCg00700